A KEGG organism pathway
Organism: Paenibacillus sp. E222 (Prokaryotes > Bacteria > Bacilli > Paenibacillus)
Projected from a reference pathway through KEGG orthologs, so not all of it need apply to this organism.

Reaction sequence 1:
Step 1: L-Glutamyl-tRNA(Glu) => (S)-4-Amino-5-oxopentanoate. L-Glutamyl-tRNA(Glu) + NADPH + H+ <=> (S)-4-Amino-5-oxopentanoate + tRNA(Glu) + NADP+ (R04109, EC 1.2.1.70). Catalysed by glutamyl-tRNA reductase: HW560_12095.
Step 2: (S)-4-Amino-5-oxopentanoate => 5-Aminolevulinate. 5-Aminolevulinate <=> (S)-4-Amino-5-oxopentanoate (R02272, EC 5.4.3.8). Catalysed by glutamate-1-semialdehyde 2,1-aminomutase: HW560_01820, hemL (HW560_12125), HW560_24175.
Step 3: 5-Aminolevulinate => Porphobilinogen. 2 5-Aminolevulinate <=> Porphobilinogen + 2 H2O (R00036, EC 4.2.1.24). Catalysed by porphobilinogen synthase: hemB (HW560_12120).
Step 4: Porphobilinogen => Hydroxymethylbilane. 4 Porphobilinogen + H2O <=> Hydroxymethylbilane + 4 Ammonia (R00084, EC 2.5.1.61). Catalysed by hydroxymethylbilane synthase: hemC (HW560_12110).
Step 5: Hydroxymethylbilane => Uroporphyrinogen III. Hydroxymethylbilane <=> Uroporphyrinogen III + H2O (R03165, EC 4.2.1.75). Catalysed by uroporphyrinogen-III synthase: HW560_07930; uroporphyrinogen III methyltransferase / synthase: cobA (HW560_12115).
Step 6: Uroporphyrinogen III => Coproporphyrinogen III. Uroporphyrinogen III <=> Coproporphyrinogen III + 4 CO2 (R03197, EC 4.1.1.37). Catalysed by uroporphyrinogen decarboxylase: hemE (HW560_28175).
Step 7: Coproporphyrinogen III => Coproporphyrin III. Coproporphyrinogen III + 3 Oxygen <=> Coproporphyrin III + 3 Hydrogen peroxide (R04178, EC 1.3.3.15). Catalysed by protoporphyrinogen/coproporphyrinogen III oxidase: hemY (HW560_28165).
Step 8: Coproporphyrin III => Fe-coproporphyrin III. Fe-coproporphyrin III + 2 H+ <=> Coproporphyrin III + Fe2+ (R11329, EC 4.99.1.9). Catalysed by protoporphyrin/coproporphyrin ferrochelatase: HW560_28170.
Step 9: Fe-coproporphyrin III => Heme. Fe-coproporphyrin III + 2 Hydrogen peroxide <=> Heme + 2 CO2 + 4 H2O (R11522, EC 1.3.98.5). Catalysed by hydrogen peroxide-dependent heme synthase: HW560_11140, HW560_18700.

Reaction sequence 2:
Step 1: L-Glutamyl-tRNA(Glu) => (S)-4-Amino-5-oxopentanoate. Reaction R04109 (HW560_12095), as in step 1 of reaction sequence 1.
Step 2: (S)-4-Amino-5-oxopentanoate => 5-Aminolevulinate. Reaction R02272 (HW560_01820, hemL, HW560_24175), as in step 2 of reaction sequence 1.
Step 3: 5-Aminolevulinate => Porphobilinogen. Reaction R00036 (hemB), as in step 3 of reaction sequence 1.
Step 4: Porphobilinogen => Hydroxymethylbilane. Reaction R00084 (hemC), as in step 4 of reaction sequence 1.
Step 5: Hydroxymethylbilane => Uroporphyrinogen III. Reaction R03165 (HW560_07930, cobA), as in step 5 of reaction sequence 1.
Step 6: Uroporphyrinogen III => Precorrin 2. 2 S-Adenosyl-L-methionine + Uroporphyrinogen III <=> 2 S-Adenosyl-L-homocysteine + Precorrin 2 (R03194, EC 2.1.1.107). Catalysed by uroporphyrinogen III methyltransferase / synthase: cobA.
Step 7: Precorrin 2 => Sirohydrochlorin. Precorrin 2 + NAD+ <=> Sirohydrochlorin + NADH + H+ (R03947, EC 1.3.1.76). Catalysed by precorrin-2 dehydrogenase: HW560_12105.
Step 8: Sirohydrochlorin => Siroheme. Siroheme + 2 H+ <=> Fe2+ + Sirohydrochlorin (R02864, EC 4.99.1.4). Catalysed by sirohydrochlorin ferrochelatase: HW560_01475.

Reaction sequence 3 (genes listed for only part of it):
Step 1: L-Glutamate => L-Glutamyl-tRNA(Glu). Reaction R05578. No gene is listed for this step.
Step 2: L-Glutamyl-tRNA(Glu) => (S)-4-Amino-5-oxopentanoate. Reaction R04109 (HW560_12095), as in step 1 of reaction sequence 1.
Step 3: (S)-4-Amino-5-oxopentanoate => 5-Aminolevulinate. Reaction R02272 (HW560_01820, hemL, HW560_24175), as in step 2 of reaction sequence 1.
Step 4: 5-Aminolevulinate => Porphobilinogen. Reaction R00036 (hemB), as in step 3 of reaction sequence 1.
Step 5: Porphobilinogen => Hydroxymethylbilane. Reaction R00084 (hemC), as in step 4 of reaction sequence 1.
Step 6: Hydroxymethylbilane => Uroporphyrinogen III. Reaction R03165 (HW560_07930, cobA), as in step 5 of reaction sequence 1.
Step 7: Uroporphyrinogen III => Coproporphyrinogen III. Reaction R03197 (hemE), as in step 6 of reaction sequence 1.
Step 8: Coproporphyrinogen III => Protoporphyrinogen IX. Coproporphyrinogen III + 2 S-Adenosyl-L-methionine <=> Protoporphyrinogen IX + 2 CO2 + 2 L-Methionine + 2 5'-Deoxyadenosine (R06895, EC 1.3.98.3). Catalysed by oxygen-independent coproporphyrinogen III oxidase: HW560_11985.
Step 9: Protoporphyrinogen IX => Protoporphyrin. Protoporphyrinogen IX + 3 Oxygen <=> Protoporphyrin + 3 Hydrogen peroxide (R03222, EC 1.3.3.4). Catalysed by protoporphyrinogen/coproporphyrinogen III oxidase: hemY.
Step 10: Protoporphyrin => Heme. Protoporphyrin + Fe2+ <=> Heme + 2 H+ (R00310, EC 4.98.1.1). Catalysed by protoporphyrin/coproporphyrin ferrochelatase: HW560_28170.

Reaction sequence 4 (genes listed for only part of it):
Step 1: Cob(II)yrinate a,c diamide => Adenosyl cobyrinate a,c diamide. 2 ATP + 2 Cob(II)yrinate a,c diamide + [Reduced NADPH---hemoprotein reductase] <=> 2 Triphosphate + 2 Adenosyl cobyrinate a,c diamide + [Oxidized NADPH---hemoprotein reductase] (R12184, EC 2.5.1.17). Catalysed by cob(I)alamin adenosyltransferase: HW560_29200.
Step 2: Adenosyl cobyrinate a,c diamide => Adenosyl cobyrinate hexaamide. Adenosyl cobyrinate a,c diamide + 4 L-Glutamine + 4 ATP + 4 H2O <=> Adenosyl cobyrinate hexaamide + 4 L-Glutamate + 4 Orthophosphate + 4 ADP (R05225, EC 6.3.5.10). Catalysed by adenosylcobyric acid synthase: HW560_31060.
Step 3: Adenosyl cobyrinate hexaamide => Adenosyl cobinamide. ATP + Adenosyl cobyrinate hexaamide + (R)-1-Aminopropan-2-ol <=> ADP + Orthophosphate + Adenosyl cobinamide (R07302, EC 6.3.1.10). Catalysed by adenosylcobinamide-phosphate synthase: cobD (HW560_31100).
Step 4: Adenosyl cobinamide => Adenosyl cobinamide phosphate. Adenosyl cobinamide + ATP <=> Adenosyl cobinamide phosphate + ADP (R05221, EC 2.7.1.156). Catalysed by adenosylcobinamide kinase / adenosylcobinamide-phosphate guanylyltransferase: HW560_29210, cobU (HW560_31070). Alternatively: Adenosyl cobinamide + GTP <=> Adenosyl cobinamide phosphate + GDP (R06558, EC 2.7.1.156). Catalysed by adenosylcobinamide kinase / adenosylcobinamide-phosphate guanylyltransferase: HW560_29210, cobU.
- Alternative to steps 3-4: Adenosyl cobyrinate hexaamide => Adenosyl cobinamide phosphate. Adenosyl cobyrinate hexaamide + D-1-Aminopropan-2-ol O-phosphate + ATP <=> Adenosyl cobinamide phosphate + ADP + Orthophosphate (R06529, EC 6.3.1.10). Catalysed by adenosylcobinamide-phosphate synthase: cobD.
Step 5: Adenosyl cobinamide phosphate => Adenosine-GDP-cobinamide. Adenosyl cobinamide phosphate + GTP <=> Adenosine-GDP-cobinamide + Diphosphate (R05222, EC 2.7.7.62). Catalysed by adenosylcobinamide kinase / adenosylcobinamide-phosphate guanylyltransferase: HW560_29210, cobU.
Step 6: New starting compound: Dimethylbenzimidazole => N1-(5-Phospho-alpha-D-ribosyl)-5,6-dimethylbenzimidazole. Nicotinate D-ribonucleotide + Dimethylbenzimidazole <=> Nicotinate + N1-(5-Phospho-alpha-D-ribosyl)-5,6-dimethylbenzimidazole + H+ (R04148, EC 2.4.2.21). Catalysed by nicotinate-nucleotide--dimethylbenzimidazole phosphoribosyltransferase: cobT (HW560_31075).
Step 7: N1-(5-Phospho-alpha-D-ribosyl)-5,6-dimethylbenzimidazole => alpha-Ribazole. Reaction R04594. No gene is listed for this step.
Step 8: Adenosine-GDP-cobinamide + alpha-Ribazole => Cobamide coenzyme. Cobamide coenzyme + GMP <=> Adenosine-GDP-cobinamide + alpha-Ribazole (R05223, EC 2.7.8.26). Catalysed by adenosylcobinamide-GDP ribazoletransferase: cobS (HW560_31065).

Further reactions:
- Cob(I)yrinate a,c diamide => Adenosyl cobyrinate a,c diamide. Cob(I)yrinate a,c diamide + ATP <=> Adenosyl cobyrinate a,c diamide + Triphosphate (R05220, EC 2.5.1.17). Catalysed by cob(I)alamin adenosyltransferase: HW560_29200.
- Uroporphyrinogen I => Coproporphyrinogen I. Uroporphyrinogen I <=> Coproporphyrinogen I + 4 CO2 (R04972, EC 4.1.1.37). Catalysed by uroporphyrinogen decarboxylase: hemE.
- Bilirubin beta-diglucuronide => D-Urobilinogen. Bilirubin beta-diglucuronide + 2 H2O + 3 Reduced acceptor <=> D-Urobilinogen + 2 D-Glucuronate + 3 Acceptor (R04979, EC 3.2.1.31). Catalysed by beta-glucuronidase: HW560_22215.
- Heme => Heme O. Heme + H2O + trans,trans-Farnesyl diphosphate <=> Heme O + Diphosphate (R07411, EC 2.5.1.141). Catalysed by heme o synthase: cyoE (HW560_10900), HW560_24525, cyoE (HW560_25845).
- Heme O => Heme A. Heme O + H2O + 2 Acceptor <=> Heme A + 2 Reduced acceptor (R07412, EC 1.17.99.9). Catalysed by heme a synthase: HW560_11015.
- Heme => 5-Oxo-delta-bilirubin + Fe2+. Heme + 5 Reduced acceptor + 4 Oxygen <=> 5-Oxo-delta-bilirubin + Fe2+ + Formaldehyde + 5 Acceptor + 4 H2O (R10468, EC 1.14.99.48). Catalysed by heme oxygenase (staphylobilin-producing): HW560_23860.
- Adenosyl cobinamide => Adenosyl cobyrinate hexaamide. Adenosyl cobyrinate hexaamide + (R)-1-Aminopropan-2-ol <=> Adenosyl cobinamide + H2O (R05226, EC 3.5.1.90). Catalysed by adenosylcobinamide hydrolase: HW560_31105.
- Cob(I)alamin => Cobamide coenzyme. ATP + Cob(I)alamin <=> Triphosphate + Cobamide coenzyme (R01492, EC 2.5.1.17). Catalysed by cob(I)alamin adenosyltransferase: HW560_29200.
- L-Threonine O-3-phosphate => D-1-Aminopropan-2-ol O-phosphate. L-Threonine O-3-phosphate <=> D-1-Aminopropan-2-ol O-phosphate + CO2 (R06530, EC 4.1.1.81). Catalysed by threonine-phosphate decarboxylase: HW560_31110.
- Cobinamide => Adenosyl cobinamide. ATP + Cobinamide <=> Triphosphate + Adenosyl cobinamide (R07268, EC 2.5.1.17). Catalysed by cob(I)alamin adenosyltransferase: HW560_29200.

The pathway described above: Porphyrin metabolism - Paenibacillus sp. E222
KEGG pathway pezz00860
Class: Metabolism > Metabolism of cofactors and vitamins

Modules complete in this genome:
- Siroheme biosynthesis, glutamyl-tRNA => siroheme (M00846)
- Heme biosynthesis, bacteria, glutamyl-tRNA => coproporphyrin III => heme (M00926)
